1262880.0 (lanl/friendlyNets): Fatty acid elongation
Organism: Eubacterium sp. CAG:156
6 reactions and 1 gene.
The model file names no subsystems; reactions are grouped by the subsystem or pathway that their identifiers have in BiGG, VMH, KEGG or MetaCyc, so a group may be only a fragment of its pathway.

- Hexanoyl-CoA + Acetyl-CoA ⇌ 3-Oxooctanoyl-CoA + CoA in the cytosol. Hexanoyl-CoA:acetyl-CoA C-acyltransferase (EC 2.3.1.16), encoded by CDA29424.1.
- Octanoyl-CoA + Acetyl-CoA ⇌ 3-Oxodecanoyl-CoA + CoA in the cytosol. Octanoyl-CoA:acetyl-CoA C-acyltransferase (EC 2.3.1.16), encoded by CDA29424.1 or CDA29424.1.
- Myristoyl-CoA + Acetyl-CoA ⇌ 3-Oxopalmitoyl-CoA + CoA in the cytosol. myristoyl-CoA:acetylCoA C-myristoyltransferase (EC 2.3.1.155, 2.3.1.16), encoded by CDA29424.1.
- Decanoyl-CoA + Acetyl-CoA ⇌ 3-Oxododecanoyl-CoA + CoA in the cytosol. Decanoyl-CoA:acetyl-CoA C-acyltransferase (EC 2.3.1.16), encoded by CDA29424.1 or CDA29424.1.
- Butyryl-CoA + Acetyl-CoA ⇌ 3-Oxohexanoyl-CoA + CoA in the cytosol. butanoyl-CoA:acetyl-CoA C-butanoyltransferase (EC 2.3.1.16, 2.3.1.9), encoded by CDA29424.1 or CDA29424.1.
- Lauroyl-CoA + Acetyl-CoA ⇌ 3-Oxotetradecanoyl-CoA + CoA in the cytosol. Lauroyl-CoA:acetyl-CoA C-acyltransferase (EC 2.3.1.16), encoded by CDA29424.1 or CDA29424.1.